Lactobacillus backii strain L101 (Tjmoutinho/Lactobacillus): Fatty acid biosynthesis
Organism: Loigolactobacillus backii
25 reactions and 6 genes.
The model file names no subsystems; reactions are grouped by the subsystem or pathway that their identifiers have in BiGG, VMH, KEGG or MetaCyc, so a group may be only a fragment of its pathway.

reaction | equation | compartment | EC | gene rule | PMID
Dodecanoyl-[acyl-carrier protein]:malonyl-CoA C-acyltransferase(decarboxylating, oxoacyl- and enoyl-reducing) | NADH + 2 H+ + (2E)-Dodecenoyl-[acp] -> NAD + Dodecanoyl-ACP | cytosol | 1.3.1.9, 2.3.1.86 | 375175__SBML_DOTUSBML_DOT__peg_._39 | -
dodecanoyl-[acyl-carrier-protein]:malonyl-[acyl-carrier-protein] C-acyltransferase (decarboxylating) | Dodecanoyl-ACP + Malonyl-acyl-carrierprotein- -> CO2 + 3-oxotetradecanoyl-acp + ACP | cytosol | 2.3.1.179, 2.3.1.180, 2.3.1.41 | (375175__SBML_DOTUSBML_DOT__peg_._318 or 375175__SBML_DOTUSBML_DOT__peg_._50) and 375175__SBML_DOTUSBML_DOT__peg_._46 | -
(3R)-3-Hydroxytetradecanoyl-[acyl-carrier-protein]:NADP+ oxidoreductase | NADP + HMA <-> NADPH + 3-oxotetradecanoyl-acp | cytosol | 1.1.1.100, 2.3.1.85, 2.3.1.86 | 375175__SBML_DOTUSBML_DOT__peg_._1375 | -
[Acyl-carrier-protein] acetyltransferase | CoA + H+ + hexadecanoyl-acp <-> Palmitoyl-CoA + ACP | cytosol | - | 375175__SBML_DOTUSBML_DOT__peg_._48 | -
Malonyl-CoA:[acyl-carrier-protein] S-malonyltransferase | H+ + Malonyl-CoA + ACP <-> CoA + Malonyl-acyl-carrierprotein- | cytosol | 2.3.1.39, 2.3.1.85, 2.3.1.86 | 375175__SBML_DOTUSBML_DOT__peg_._48 | -
butyryl-[acyl-carrier protein]:malonyl-[acyl-carrier-protein] C-acyltransferase (decarboxylating) | Butyryl-ACP + Malonyl-acyl-carrierprotein- -> CO2 + 3-Oxohexanoyl-[acp] + ACP | cytosol | 2.3.1.179, 2.3.1.180, 2.3.1.41 | (375175__SBML_DOTUSBML_DOT__peg_._318 or 375175__SBML_DOTUSBML_DOT__peg_._50) and 375175__SBML_DOTUSBML_DOT__peg_._46 | -
(3R)-3-Hydroxyhexanoyl-[acyl-carrier-protein]:NADP+ oxidoreductase | NADP + D-3-Hydroxyhexanoyl-[acp] <-> NADPH + 3-Oxohexanoyl-[acp] | cytosol | 1.1.1.100, 2.3.1.85, 2.3.1.86 | 375175__SBML_DOTUSBML_DOT__peg_._1375 | -
acetyl-CoA:[acyl-carrier-protein] S-acetyltransferase | Acetyl-CoA + ACP <-> CoA + Acetyl-ACP | cytosol | 2.3.1.179, 2.3.1.180, 2.3.1.38 | (375175__SBML_DOTUSBML_DOT__peg_._318 or 375175__SBML_DOTUSBML_DOT__peg_._50) and 375175__SBML_DOTUSBML_DOT__peg_._46 | -
Acyl-[acyl-carrier-protein]:malonyl-[acyl-carrier-protein] C-acyltransferase (decarboxylating) | Malonyl-acyl-carrierprotein- + Acetyl-ACP -> CO2 + Acetoacetyl-ACP + ACP | cytosol | 2.3.1.179, 2.3.1.180, 2.3.1.41 | (375175__SBML_DOTUSBML_DOT__peg_._318 or 375175__SBML_DOTUSBML_DOT__peg_._50) and 375175__SBML_DOTUSBML_DOT__peg_._46 | -
(3R)-3-Hydroxybutanoyl-[acyl-carrier protein]:NADP+ oxidoreductase | NADP + (R)-3-Hydroxybutanoyl-[acyl-carrier protein] <-> NADPH + Acetoacetyl-ACP | cytosol | 1.1.1.100, 2.3.1.85, 2.3.1.86 | 375175__SBML_DOTUSBML_DOT__peg_._1375 | -
hexanoyl-[acyl-carrier protein]:malonyl-[acyl-carrier-protein] C-acyltransferase (decarboxylating) | H+ + Hexanoyl-ACP + Malonyl-acyl-carrierprotein- -> CO2 + 3-oxooctanoyl-acp + ACP | cytosol | 2.3.1.179, 2.3.1.180, 2.3.1.41 | (375175__SBML_DOTUSBML_DOT__peg_._318 or 375175__SBML_DOTUSBML_DOT__peg_._50) and 375175__SBML_DOTUSBML_DOT__peg_._46 | -
(3R)-3-Hydroxyoctanoyl-[acyl-carrier-protein]:NADP+ oxidoreductase | NADP + (R)-3-Hydroxyoctanoyl-[acyl-carrier protein] <-> NADPH + H+ + 3-oxooctanoyl-acp | cytosol | 1.1.1.100, 2.3.1.85, 2.3.1.86 | 375175__SBML_DOTUSBML_DOT__peg_._1375 | -
Decanoyl-[acyl-carrier protein]:malonyl-[acyl-carrier-protein] C-acyltransferase (decarboxylating) | Decanoyl-ACP + Malonyl-acyl-carrierprotein- -> CO2 + 3-oxododecanoyl-acp + ACP | cytosol | 2.3.1.179, 2.3.1.180, 2.3.1.41 | (375175__SBML_DOTUSBML_DOT__peg_._318 or 375175__SBML_DOTUSBML_DOT__peg_._50) and 375175__SBML_DOTUSBML_DOT__peg_._46 | -
(3R)-3-Hydroxydodecanoyl-[acyl-carrier-protein]:NADP+ oxidoreductase | NADP + D-3-Hydroxydodecanoyl-[acp] <-> NADPH + 3-oxododecanoyl-acp | cytosol | 1.1.1.100, 2.3.1.85, 2.3.1.86 | 375175__SBML_DOTUSBML_DOT__peg_._1375 | -
Tetradecanoyl-[acyl-carrier protein]:malonyl-[acyl-carrier-protein] C-acyltransferase (decarboxylating) | Myristoyl-ACP + Malonyl-acyl-carrierprotein- -> CO2 + 3-oxohexadecanoyl-acp + ACP | cytosol | 2.3.1.179, 2.3.1.180, 2.3.1.41 | (375175__SBML_DOTUSBML_DOT__peg_._318 or 375175__SBML_DOTUSBML_DOT__peg_._50) and 375175__SBML_DOTUSBML_DOT__peg_._46 | -
(3R)-3-Hydroxypalmitoyl-[acyl-carrier-protein]:NADP+ oxidoreductase | NADP + R-3-hydroxypalmitoyl-acyl-carrierprotein- <-> NADPH + 3-oxohexadecanoyl-acp | cytosol | 1.1.1.100, 2.3.1.85, 2.3.1.86 | 375175__SBML_DOTUSBML_DOT__peg_._1375 | -
Octanoyl-[acyl-carrier protein]:malonyl-[acyl-carrier-protein] C-acyltransferase (decarboxylating) | Octanoyl-ACP + Malonyl-acyl-carrierprotein- -> CO2 + 3-oxodecanoyl-acp + ACP | cytosol | 2.3.1.179, 2.3.1.180, 2.3.1.41 | (375175__SBML_DOTUSBML_DOT__peg_._318 or 375175__SBML_DOTUSBML_DOT__peg_._50) and 375175__SBML_DOTUSBML_DOT__peg_._46 | -
(3R)-3-Hydroxydecanoyl-[acyl-carrier-protein]:NADP+ oxidoreductase | NADP + (R)-3-Hydroxydecanoyl-[acyl-carrier protein] <-> NADPH + H+ + 3-oxodecanoyl-acp | cytosol | 1.1.1.100, 2.3.1.85, 2.3.1.86 | 375175__SBML_DOTUSBML_DOT__peg_._1375 | -
Decanoyl-[acyl-carrier protein]:malonyl-CoA C-acyltransferase(decarboxylating, oxoacyl- and enoyl-reducing) | NADH + 2 H+ + (2E)-Decenoyl-[acp] -> NAD + Decanoyl-ACP | cytosol | 1.3.1.9, 2.3.1.86 | 375175__SBML_DOTUSBML_DOT__peg_._39 | -
Butyryl-[acyl-carrier protein]:malonyl-CoA C-acyltransferase(decarboxylating, oxoacyl- and enoyl-reducing) | NADH + 2 H+ + But-2-enoyl-[acyl-carrier protein] -> NAD + Butyryl-ACP | cytosol | 1.3.1.9, 2.3.1.86 | 375175__SBML_DOTUSBML_DOT__peg_._39 | -
rxn07579 | NADH + H+ + (2E)-Octadecenoyl-[acp] <-> NAD + Stearoyl-[acyl-carrier protein] | cytosol | 1.3.1.-, 1.3.1.9 | 375175__SBML_DOTUSBML_DOT__peg_._39 | -
Octanoyl-[acyl-carrier protein]:malonyl-CoA C-acyltransferase(decarboxylating, oxoacyl- and enoyl-reducing) | NADH + H+ + (2E)-Octenoyl-[acp] -> NAD + Octanoyl-ACP | cytosol | 1.3.1.9, 2.3.1.86 | 375175__SBML_DOTUSBML_DOT__peg_._39 | -
Hexadecanoyl-[acyl-carrier protein]:malonyl-CoA C-acyltransferase(decarboxylating, oxoacyl- and enoyl-reducing) | NADH + H+ + (2E)-Hexadecenoyl-[acp] -> NAD + hexadecanoyl-acp | cytosol | 1.3.1.9, 2.3.1.86 | 375175__SBML_DOTUSBML_DOT__peg_._39 | -
Tetradecanoyl-[acyl-carrier protein]:malonyl-CoA C-acyltransferase(decarboxylating, oxoacyl- and enoyl-reducing) | NADH + 2 H+ + (2E)-Tetradecenoyl-[acp] -> NAD + Myristoyl-ACP | cytosol | 1.3.1.9, 2.3.1.86 | 375175__SBML_DOTUSBML_DOT__peg_._39 | -
Hexanoyl-[acyl-carrier protein]:malonyl-CoA C-acyltransferase(decarboxylating, oxoacyl- and enoyl-reducing) | NADH + H+ + (2E)-Hexenoyl-[acp] -> NAD + Hexanoyl-ACP | cytosol | 1.3.1.9, 2.3.1.86 | 375175__SBML_DOTUSBML_DOT__peg_._39 | -